One subsystem of AGORA2 Escherichia coli HM46, a genome-scale metabolic model of Escherichia coli HM46, version 2.01: 7 reactions and 5 genes.

1. carbamate hydro-lyase, EC 4.2.1.104
   Cyanate + H2O -> Carbamate  (cytosol)
   Genes: HM46_RS06540

2. carbamate hydro-lyase, EC 4.2.1.104
   Carbamate + 2 H+ <-> CO2 + Ammonium  (cytosol)
   Genes: HM46_RS06540

3. Cyanate C-N-lyase
   Cyanate + H+ + Bicarbonate <-> Carbamate + CO2  (cytosol)
   Genes: HM46_RS06540

4. NADH:hydroxylamine oxidoreductase
   H2O + NAD+ + Ammonium <-> 2 H+ + Hydroxylamine + NADH  (cytosol)
   Genes: HM46_RS20500 or WP_000458771.1

5. nitric oxide dioxygenase, EC 1.14.12.17
   NADH + 2 Nitric oxide + 2 O2 -> H+ + NAD+ + 2 Nitrate  (cytosol)
   Genes: 1308982.3.4161_88.peg

6. nitric oxide dioxygenase, EC 1.14.12.17
   NADPH + 2 Nitric oxide + 2 O2 -> H+ + NADP+ + 2 Nitrate  (cytosol)
   Genes: 1308982.3.4161_88.peg

7. Ureidoglycolate hydrolase, EC 3.5.3.19
   H2O + 2 H+ + (-)-Ureidoglycolate -> CO2 + glyoxylate + 2 Ammonium  (cytosol)
   Genes: HM46_RS16560

Genes: HM46_RS06540, HM46_RS20500, WP_000458771.1, 1308982.3.4161_88.peg, HM46_RS16560

Subsystem: Nitrogen metabolism